One subsystem of Stanieria-Cyanosphaera (paromita98/RECONSTRUCTION-OF-GENOME-SCALE-METABOLIC-MODEL), a genome-scale metabolic model of Stanieria cyanosphaera: 7 reactions and 2 genes.

reaction | equation | compartment | EC | gene rule | PMID
L-Aspartate:2-oxoglutarate aminotransferase | 2-Oxoglutarate + L-Aspartate <-> L-Glutamate + Oxaloacetate | cytosol | 2.6.1.1 | NC_019748_1_1946043_1944889 | -
L-Phenylalanine:2-oxoglutarate aminotransferase | 2-Oxoglutarate + L-Phenylalanine <-> L-Glutamate + Phenylpyruvate | cytosol | 2.6.1.1, 2.6.1.57, 2.6.1.27 | NC_019748_1_1946043_1944889 or NC_019748_1_3324327_3325463 | -
L-Tyrosine:2-oxoglutarate aminotransferase | 2-Oxoglutarate + L-Tyrosine <-> L-Glutamate + p-hydroxyphenylpyruvate | cytosol | 2.6.1.1 | NC_019748_1_1946043_1944889 or NC_019748_1_3324327_3325463 | -
L-Cysteine:2-oxoglutarate aminotransferase | 2-Oxoglutarate + L-Cysteine <-> L-Glutamate + Mercaptopyruvate | cytosol | 2.6.1.1 | NC_019748_1_1946043_1944889 | -
L-Cysteate:2-oxoglutarate aminotransferase | 2-Oxoglutarate + L-Cysteate <-> L-Glutamate + 3-Sulfopyruvate | cytosol | 2.6.1.1 | NC_019748_1_1946043_1944889 | -
3-Sulfino-L-alanine:2-oxoglutarate aminotransferase | 2-Oxoglutarate + 3-Sulfinoalanine <-> L-Glutamate + 3-Sulfinopyruvate | cytosol | 2.6.1.1 | NC_019748_1_1946043_1944889 | -
L-erythro-4-Hydroxyglutamate:2-oxoglutarate aminotransferase | 2-Oxoglutarate + (2S,4R)-2-amino-4-hydroxypentanedioate <-> L-Glutamate + (2R)-2-hydroxy-4-oxopentanedioate | cytosol | 2.6.1.1 | NC_019748_1_1946043_1944889 | -

Genes: NC_019748_1_1946043_1944889, NC_019748_1_3324327_3325463

Subsystem: sulfolactate degradation III